One subsystem of Gut microbiome atlas model msp_0696, a genome-scale metabolic model of Acidaminococcus fermentans (metagenomic species pangenome msp_0696): 3 reactions.
The model file names no subsystems; reactions are grouped by the subsystem or pathway that their identifiers have in BiGG, VMH, KEGG or MetaCyc, so a group may be only a fragment of its pathway.

1. rxn07679, EC 4.2.1.17, 4.2.1.74
   H2O + trans-2-Enoyl-OPC8-CoA => 3-Hydroxy-OPC8-CoA  (cytosol)

2. rxn07683, EC 4.2.1.17, 4.2.1.74
   H2O + trans-2-Enoyl-OPC6-CoA => 3-Hydroxy-OPC6-CoA  (cytosol)

3. rxn07687, EC 4.2.1.17, 4.2.1.74
   H2O + trans-2-Enoyl-OPC4-CoA => 3-Hydroxy-OPC4-CoA  (cytosol)

Subsystem: alpha-Linolenic acid metabolism